# DNA replication - Streptococcus dysgalactiae subsp. equisimilis GGS_124
KEGG pathway sds03030
Organism: Streptococcus dysgalactiae subsp. equisimilis GGS_124 (Prokaryotes > Bacteria > Bacilli > Streptococcus)
Genes are placed on KEGG's reference pathway by orthology. The organism may not use every step.
Class: Genetic Information Processing > Replication and repair

Genes:
  dnaQ (SDEG_1915): DNA polymerase III subunit epsilon [K02342; EC 2.7.7.7]
  dnaE (SDEG_1096): DNA polymerase III alpha subunit [K02337; EC 2.7.7.7]
  SDEG_0247: DNA polymerase III subunit alpha [K03763; EC 2.7.7.7]
  SDEG_1375: DNA polymerase III subunits gamma and tau [K02343; EC 2.7.7.7]
  SDEG_0450: DNA polymerase III subunit delta [K02341; EC 2.7.7.7]
  holA (SDEG_1448): DNA polymerase III subunit delta [K02340; EC 2.7.7.7]
  dnaN (SDEG_0002): DNA polymerase III, beta chain [K02338; EC 2.7.7.7]
  holB (SDEG_2145): replicative DNA helicase [K02314; EC 5.6.2.3]
  dnaG (SDEG_0747): DNA primase [K02316; EC 2.7.7.101]
  SDEG_0152: single-strand DNA-binding protein [K03111]
  ssb (SDEG_1649): putative single strand binding protein [K03111]
  ssb2 (SDEG_1883): single-strand DNA-binding protein [K03111]
  rnhB (SDEG_1010): ribonuclease HII [K03470; EC 3.1.26.4]
  SDEG_1892: ribonuclease HIII [K03471; EC 3.1.26.4]
  SDEG_2002: DNA polymerase I [K02335; EC 2.7.7.7]
  lig (SDEG_0716): NAD-dependent DNA ligase [K01972; EC 6.5.1.2]
